modelseed (mishakula-group/BioEMMA_article): D-Glutamine and D-glutamate metabolism
Organism: an organism or community that the file does not name
3 reactions and 3 genes.
The model file names no subsystems; reactions are grouped by the subsystem or pathway that their identifiers have in BiGG, VMH, KEGG or MetaCyc, so a group may be only a fragment of its pathway.

1. UDP-N-acetylmuramate:L-alanine ligase (ADP-forming) (rxn02286_c0), EC 6.3.2.8
   ATP + L-Alanine + UDP-MurNAc => ADP + Phosphate + H+ + UDP-N-acetylmuramoyl-L-alanine  (cytosol)
   Genes: BJKHBEAE_01584

2. UDP-N-acetylmuramoyl-L-alanine:D-glutamate ligase(ADP-forming) (rxn02008_c0), EC 6.3.2.9
   ATP + D-Glutamate + UDP-N-acetylmuramoyl-L-alanine => ADP + Phosphate + H+ + UDP-N-acetylmuramoyl-L-alanyl-D-glutamate  (cytosol)
   Genes: BJKHBEAE_01581

3. glutamate racemase (rxn00193_c0), EC 5.1.1.3
   L-Glutamate <=> D-Glutamate  (cytosol)
   Genes: BJKHBEAE_03262